Pathway: Metabolic pathways - Sinorhizobium meliloti GR4 (part 9 of 10)
KEGG pathway smeg01100
Organism: Sinorhizobium meliloti GR4 (Prokaryotes > Bacteria > Alphaproteobacteria > Sinorhizobium)
Derived from the reference map by orthology, which does not show that the pathway is active here.

[Further reactions]
Maltose <=> D-Glucose. Maltose + H2O <=> 2 D-Glucose (R00028, EC 3.2.1.20). Catalysed by alpha-glucosidase: C770_GR4Chr0687, C770_GR4Chr2509.
Maltose <=> alpha,alpha-Trehalose (R01557, EC 5.4.99.16). Catalysed by maltose alpha-D-glucosyltransferase / alpha-amylase: C770_GR4pD1494.
4a-Hydroxytetrahydrobiopterin <=> Dihydrobiopterin. 4a-Hydroxytetrahydrobiopterin <=> Dihydrobiopterin + H2O (R04734, EC 4.2.1.96). Catalysed by 4a-hydroxytetrahydrobiopterin dehydratase: C770_GR4Chr3304.
Tetrahydrobiopterin <=> 7,8-Dihydrobiopterin. Tetrahydrobiopterin + NADP+ <=> 7,8-Dihydrobiopterin + NADPH + H+ (R11765, EC 1.5.1.3). Catalysed by dihydrofolate reductase: C770_GR4Chr2179.
L-Ornithine <=> L-Proline. L-Ornithine <=> L-Proline + Ammonia (R00671, EC 4.3.1.12). Catalysed by ornithine cyclodeaminase: C770_GR4pD0291.
Naringenin <=> Naringenin 7-O-beta-D-glucoside. Naringenin 7-O-beta-D-glucoside + H2O <=> Naringenin + beta-D-Glucose (R13081, EC 3.2.1.21). Catalysed by beta-glucosidase: C770_GR4Chr3019.
N-Acetylneuraminate <=> N-Acetyl-D-mannosamine. N-Acetylneuraminate <=> N-Acetyl-D-mannosamine + Pyruvate (R01811, EC 4.1.3.3). Catalysed by N-acetylneuraminate lyase: C770_GR4pD1297.
(2R)-3-Sulfolactate <=> 3-Sulfopyruvate. (2R)-3-Sulfolactate + NADP+ <=> 3-Sulfopyruvate + NADPH + H+ (R07137, EC 1.1.1.338). Catalysed by (2R)-3-sulfolactate dehydrogenase (NADP+): C770_GR4pC0580.
L-2,4-Diaminobutanoate <=> 1,3-Diaminopropane. L-2,4-Diaminobutanoate <=> 1,3-Diaminopropane + CO2 (R07650, EC 4.1.1.86). Catalysed by L-2,4-diaminobutyrate decarboxylase: C770_GR4pC0042.
(S)-4-Hydroxymandelonitrile <=> Dhurrin. Dhurrin + H2O <=> (S)-4-Hydroxymandelonitrile + beta-D-Glucose (R10035, EC 3.2.1.21). Catalysed by beta-glucosidase: C770_GR4Chr3019.
Galactosylceramide <=> Sulfatide. Sulfatide + H2O <=> Galactosylceramide + Sulfate (R04856, EC 3.1.6.1). Catalysed by arylsulfatase: C770_GR4pC0464, C770_GR4pC0951.
Reduced FMN <=> FMN. Reduced FMN + NADP+ <=> FMN + NADPH + H+ (R05706, EC 1.5.1.38). Catalysed by FMN reductase: C770_GR4pD0139.
Reduced FMN <=> Dimethylbenzimidazole. Reduced FMN + Oxygen <=> Dimethylbenzimidazole + D-Erythrose 4-phosphate + H2O (R09083, EC 1.13.11.79). Catalysed by 5,6-dimethylbenzimidazole synthase: C770_GR4Chr1896.
Reduced FMN <=> Prenylated FMNH2. Dimethylallyl phosphate + Reduced FMN <=> Prenylated FMNH2 + Orthophosphate (R11225, EC 2.5.1.129). Catalysed by flavin prenyltransferase: C770_GR4pC0692, C770_GR4pD1459.
Formaldehyde <=> S-(Hydroxymethyl)glutathione. Glutathione + Formaldehyde <=> S-(Hydroxymethyl)glutathione (R06982, EC 4.4.1.22). Catalysed by S-(hydroxymethyl)glutathione synthase: C770_GR4pD1402.
S-(Hydroxymethyl)glutathione <=> S-Formylglutathione. S-(Hydroxymethyl)glutathione + NAD+ <=> S-Formylglutathione + NADH + H+ (R06983, EC 1.1.1.284). Catalysed by S-(hydroxymethyl)glutathione dehydrogenase / alcohol dehydrogenase: C770_GR4Chr1411, C770_GR4pD1419.
S-Formylglutathione <=> Formate. S-Formylglutathione + H2O <=> Formate + Glutathione (R00527, EC 3.1.2.12). Catalysed by S-formylglutathione hydrolase: C770_GR4Chr1408, C770_GR4pD1418.
Methylamine <=> N-Methyl-L-glutamate. Methylamine + L-Glutamate <=> Ammonia + N-Methyl-L-glutamate (R01586, EC 2.1.1.21). Catalysed by methylamine---glutamate N-methyltransferase subunit A: C770_GR4Chr0094; methylamine---glutamate N-methyltransferase subunit B: C770_GR4Chr0095; methylamine---glutamate N-methyltransferase subunit C: C770_GR4Chr0096.
N-Methyl-L-glutamate <=> Formaldehyde. N-Methyl-L-glutamate + Acceptor + H2O <=> L-Glutamate + Formaldehyde + Reduced acceptor (R00609, EC 1.5.99.5). Catalysed by methylglutamate dehydrogenase subunit A: C770_GR4Chr0092; methylglutamate dehydrogenase subunit B: C770_GR4Chr0091; methylglutamate dehydrogenase subunit C: C770_GR4Chr0090; methylglutamate dehydrogenase subunit D: C770_GR4Chr0089.
Dimethylamine <=> Methylamine. Dimethylamine + H2O + Electron-transferring flavoprotein <=> Methylamine + Formaldehyde + Reduced electron-transferring flavoprotein (R01588, EC 1.5.8.1). Catalysed by dimethylamine/trimethylamine dehydrogenase: C770_GR4pC1294.
Trimethylamine <=> Dimethylamine. Trimethylamine + H2O + Electron-transferring flavoprotein <=> Dimethylamine + Formaldehyde + Reduced electron-transferring flavoprotein (R02511, EC 1.5.8.2). Catalysed by dimethylamine/trimethylamine dehydrogenase: C770_GR4pC1294.
Trimethylamine <=> Trimethylamine N-oxide. Trimethylamine + NADPH + H+ + Oxygen <=> Trimethylamine N-oxide + NADP+ + H2O (R05623, EC 1.14.13.148). Catalysed by trimethylamine monooxygenase: C770_GR4Chr0110.
D-Galacturonate <=> D-Galactaro-1,5-lactone. D-Galacturonate + NAD+ <=> D-Galactaro-1,5-lactone + NADH + H+ (R10841, EC 1.1.1.203). Catalysed by uronate dehydrogenase: C770_GR4Chr0114.
Molybdoenzyme molybdenum cofactor <=> Guanylyl molybdenum cofactor. Molybdoenzyme molybdenum cofactor + GTP <=> Guanylyl molybdenum cofactor + Diphosphate (R11581, EC 2.7.7.77). Catalysed by molybdenum cofactor guanylyltransferase: C770_GR4Chr1921.
Ureidoacrylate <=> Aminoacrylate. Ureidoacrylate + H2O <=> Aminoacrylate + Carbamate (R09980, EC 3.5.1.110). Catalysed by ureidoacrylate peracid hydrolase: C770_GR4Chr2684.
5-Oxoproline <=> L-Glutamate. ATP + 5-Oxoproline + 2 H2O <=> ADP + Orthophosphate + L-Glutamate (R00251, EC 3.5.2.9). Catalysed by 5-oxoprolinase (ATP-hydrolysing): C770_GR4pD0025.
Propanoate <=> Propanoyl-CoA. ATP + Propanoate + CoA <=> AMP + Diphosphate + Propanoyl-CoA (R00925, EC 6.2.1.1, 6.2.1.17). Catalysed by acetyl-CoA synthetase: C770_GR4Chr2742, C770_GR4Chr3423; propionyl-CoA synthetase: C770_GR4Chr3425.
Propanoate <=> Propanoyl-CoA. Acetyl-CoA + Propanoate <=> Acetate + Propanoyl-CoA (R00928, EC 2.8.3.1). Catalysed by propionate CoA-transferase: C770_GR4Chr3396, C770_GR4pC0608.
Propanoate <=> Propanoyl phosphate. ATP + Propanoate <=> ADP + Propanoyl phosphate (R01353, EC 2.7.2.1). Catalysed by acetate kinase: C770_GR4pC1174, C770_GR4pD0727.
D-Tagatose 6-phosphate <=> D-Fructose 6-phosphate (R11623, EC 5.1.3.40). Catalysed by D-tagatose 6-phosphate 4-epimerase: C770_GR4pD0633.
myo-Inositol 4-phosphate <=> myo-Inositol. myo-Inositol 4-phosphate + H2O <=> myo-Inositol + Orthophosphate (R01186, EC 3.1.3.25). Catalysed by myo-inositol-1(or 4)-monophosphatase: C770_GR4Chr0805, C770_GR4Chr2904, C770_GR4pD1240, C770_GR4pD1431, C770_GR4pD1444.
Glycerone <=> Glycerone phosphate. Phosphoenolpyruvate + Glycerone <=> Pyruvate + Glycerone phosphate (R01012, EC 2.7.1.121). Catalysed by phosphoenolpyruvate---glycerone phosphotransferase subunit DhaK: C770_GR4pD1289, C770_GR4pD1291; phosphoenolpyruvate---glycerone phosphotransferase subunit DhaL: C770_GR4pD1290, C770_GR4pD1292.
Glycerone <=> Glycerol. Glycerol + NAD+ <=> Glycerone + NADH + H+ (R01034, EC 1.1.1.6). Catalysed by glycerol dehydrogenase: C770_GR4Chr2652.
4-Aminobutyraldehyde <=> 4-Aminobutanoate. 4-Aminobutyraldehyde + NADP+ + H2O <=> 4-Aminobutanoate + NADPH + H+ (R01986, EC 1.2.1.3). Catalysed by aldehyde dehydrogenase (NAD+): C770_GR4Chr2605, C770_GR4pC0382, C770_GR4pD0774.
4-Aminobutyraldehyde <=> 4-Aminobutanoate. 4-Aminobutyraldehyde + NAD+ + H2O <=> 4-Aminobutanoate + NADH + H+ (R02549, EC 1.2.1.19, 1.2.1.3). Catalysed by aldehyde dehydrogenase (NAD+): C770_GR4Chr2605, C770_GR4pC0382, C770_GR4pD0774; aminobutyraldehyde dehydrogenase: C770_GR4Chr2327.
Putrescine <=> 4-Aminobutyraldehyde. Putrescine + Pyruvate <=> 4-Aminobutyraldehyde + L-Alanine (R08714, EC 2.6.1.113). Catalysed by putrescine---pyruvate transaminase: C770_GR4pC0376.
Carboxyspermidine <=> Spermidine. Carboxyspermidine <=> Spermidine + CO2 (R09081, EC 4.1.1.96). Catalysed by carboxynorspermidine decarboxylase: C770_GR4pD0072.
3,4-Dihydroxymandelaldehyde <=> 3,4-Dihydroxyphenylethyleneglycol. 3,4-Dihydroxyphenylethyleneglycol + NAD+ <=> 3,4-Dihydroxymandelaldehyde + NADH + H+ (R04880, EC 1.1.1.1). Catalysed by alcohol dehydrogenase: C770_GR4Chr0973; S-(hydroxymethyl)glutathione dehydrogenase / alcohol dehydrogenase: C770_GR4Chr1411, C770_GR4pD1419; alcohol dehydrogenase, propanol-preferring: C770_GR4pC0685, C770_GR4pC1168.
Creatinine <=> Creatine. Creatinine + H2O <=> Creatine (R01884, EC 3.5.2.10). Catalysed by creatinine amidohydrolase: C770_GR4Chr2996.
Creatinine <=> N-Methylhydantoin. Creatinine + H2O <=> N-Methylhydantoin + Ammonia (R02922, EC 3.5.4.21). Catalysed by cytosine/creatinine deaminase: C770_GR4pC0016, C770_GR4pD1466.
L-Glutamate 5-semialdehyde <=> L-Glutamate. L-Glutamate 5-semialdehyde + NAD+ + H2O <=> L-Glutamate + NADH + H+ (R00245, EC 1.2.1.88). Catalysed by RHH-type transcriptional regulator, proline utilization regulon repressor / proline dehydrogenase / delta 1-pyrroline-5-carboxylate dehydrogenase: C770_GR4Chr0476.
3'-Phosphoadenylyl sulfate <=> Adenylyl sulfate. 3'-Phosphoadenylyl sulfate + H2O <=> Adenylyl sulfate + Orthophosphate (R00508, EC 3.1.3.7). Catalysed by 3'(2'), 5'-bisphosphate nucleotidase: C770_GR4Chr2588, C770_GR4pD0847.
Parapyruvate <=> Pyruvate. Parapyruvate <=> 2 Pyruvate (R00008, EC 4.1.3.17). Catalysed by 4-hydroxy-4-methyl-2-oxoglutarate aldolase: C770_GR4Chr1816, C770_GR4pA045.
Galactitol <=> D-Tagatose. Galactitol + NAD+ <=> D-Tagatose + NADH + H+ (R02928, EC 1.1.1.16). Catalysed by galactitol 2-dehydrogenase / sorbitol dehydrogenase: C770_GR4Chr2543.
D-Tagatose <=> D-Tagatose 6-phosphate. ATP + D-Tagatose <=> ADP + D-Tagatose 6-phosphate (R02927, EC 2.7.1.101). Catalysed by tagatose kinase: C770_GR4pD0632.
D-Galactose <=> D-Galactono-1,4-lactone. D-Galactose + NAD+ <=> D-Galactono-1,4-lactone + NADH + H+ (R01094, EC 1.1.1.48). Catalysed by D-galactose 1-dehydrogenase: C770_GR4Chr1167; galactose dehydrogenase: C770_GR4Chr0823.
D-Galactose <=> D-Galactono-1,4-lactone. D-Galactose + NADP+ <=> D-Galactono-1,4-lactone + NADPH + H+ (R01097, EC 1.1.1.120, 1.1.1.48). Catalysed by D-galactose 1-dehydrogenase: C770_GR4Chr1167; galactose dehydrogenase: C770_GR4Chr0823.
D-Galactose <=> D-Tagatose (R13545, EC 5.3.1.4). Catalysed by L-arabinose isomerase: C770_GR4pD0366.
Arabinan <=> L-Arabinose. Arabinan + H2O <=> Arabinan + L-Arabinose (R01762, EC 3.2.1.55). Catalysed by alpha-L-arabinofuranosidase: C770_GR4pD0536.
Lactose <=> alpha-D-Glucose + D-Galactose. Lactose + H2O <=> alpha-D-Glucose + D-Galactose (R01678, EC 3.2.1.23). Catalysed by beta-galactosidase: C770_GR4pD0047.
Raffinose <=> Sucrose. Raffinose + H2O <=> D-Galactose + Sucrose (R01103, EC 3.2.1.22). Catalysed by alpha-galactosidase: C770_GR4pD0055, C770_GR4pD0060.
Melibiose <=> D-Glucose. Melibiose + H2O <=> D-Galactose + D-Glucose (R01101, EC 3.2.1.22). Catalysed by alpha-galactosidase: C770_GR4pD0055, C770_GR4pD0060.
D-Gal alpha 1->6D-Gal alpha 1->6D-Glucose <=> D-Galactose. D-Gal alpha 1->6D-Gal alpha 1->6D-Glucose + H2O <=> D-Galactose + Melibiose (R05549, EC 3.2.1.22). Catalysed by alpha-galactosidase: C770_GR4pD0055, C770_GR4pD0060.
Raffinose <=> Stachyose. Stachyose + H2O <=> Raffinose + D-Galactose (R03634, EC 3.2.1.22). Catalysed by alpha-galactosidase: C770_GR4pD0055, C770_GR4pD0060.
sn-Glycerol 3-phosphate <=> Glycerone phosphate. sn-Glycerol 3-phosphate + NAD+ <=> Glycerone phosphate + NADH + H+ (R00842, EC 1.1.1.94). Catalysed by glycerol-3-phosphate dehydrogenase (NAD(P)+): C770_GR4Chr3215.
sn-Glycerol 3-phosphate <=> Glycerone phosphate. sn-Glycerol 3-phosphate + NADP+ <=> Glycerone phosphate + NADPH + H+ (R00844, EC 1.1.1.94). Catalysed by glycerol-3-phosphate dehydrogenase (NAD(P)+): C770_GR4Chr3215.
sn-Glycerol 3-phosphate <=> Glycerol. ATP + Glycerol <=> ADP + sn-Glycerol 3-phosphate (R00847, EC 2.7.1.30). Catalysed by glycerol kinase: C770_GR4pD0455.
sn-Glycerol 3-phosphate <=> Glycerone phosphate. sn-Glycerol 3-phosphate + FAD <=> Glycerone phosphate + FADH2 (R00848, EC 1.1.5.3). Catalysed by glycerol-3-phosphate dehydrogenase: C770_GR4Chr3152, C770_GR4pD1118.
sn-Glycerol 3-phosphate <=> 1-Acyl-sn-glycerol 3-phosphate. Acyl phosphate + sn-Glycerol 3-phosphate <=> 1-Acyl-sn-glycerol 3-phosphate + Orthophosphate (R12241, EC 2.3.1.275). Catalysed by acyl phosphate:glycerol-3-phosphate acyltransferase: C770_GR4Chr1318.
1,2-Diacyl-sn-glycerol <=> Phosphatidate. ATP + 1,2-Diacyl-sn-glycerol <=> ADP + Phosphatidate (R02240, EC 2.7.1.107). Catalysed by diacylglycerol kinase (ATP): C770_GR4Chr1937.
N-Acetyl-D-glucosamine 6-phosphate <=> D-Glucosamine 6-phosphate. N-Acetyl-D-glucosamine 6-phosphate + H2O <=> D-Glucosamine 6-phosphate + Acetate (R02059, EC 3.5.1.25). Catalysed by N-acetylglucosamine-6-phosphate deacetylase: C770_GR4Chr0207.
N-Acetyl-D-glucosamine 6-phosphate <=> N-Acetylmuramic acid 6-phosphate. (R)-Lactate + N-Acetyl-D-glucosamine 6-phosphate <=> N-Acetylmuramic acid 6-phosphate + H2O (R08555, EC 4.2.1.126). Catalysed by N-acetylmuramic acid 6-phosphate etherase: C770_GR4Chr0203.
1-Aminocyclopropane-1-carboxylate <=> 2-Oxobutanoate. 1-Aminocyclopropane-1-carboxylate + H2O <=> 2-Oxobutanoate + Ammonia (R00997, EC 3.5.99.7). Catalysed by 1-aminocyclopropane-1-carboxylate deaminase: C770_GR4pB053.
Lactosylceramide <=> Globotriaosylceramide. H2O + Globotriaosylceramide <=> D-Galactose + Lactosylceramide (R05961, EC 3.2.1.22). Catalysed by alpha-galactosidase: C770_GR4pD0055, C770_GR4pD0060.
Globotriaosylceramide <=> Globoside. H2O + Globoside <=> N-Acetyl-D-galactosamine + Globotriaosylceramide (R05963, EC 3.2.1.52). Catalysed by hexosaminidase: C770_GR4pD0752.
GM3 <=> GM2. GM2 + H2O <=> GM3 + N-Acetyl-D-galactosamine (R06004, EC 3.2.1.52). Catalysed by hexosaminidase: C770_GR4pD0752.
Pectate <=> 4-(4-Deoxy-alpha-D-gluc-4-enuronosyl)-D-galacturonate. Pectate <=> 4-(4-Deoxy-alpha-D-gluc-4-enuronosyl)-D-galacturonate + Pectate (R02361, EC 4.2.2.2). Catalysed by pectate lyase: C770_GR4pD0836.
5-Dehydro-4-deoxy-D-glucuronate <=> (4S)-4,6-Dihydroxy-2,5-dioxohexanoate (R04383, EC 5.3.1.17). Catalysed by 4-deoxy-L-threo-5-hexosulose-uronate ketol-isomerase: C770_GR4pC1318, C770_GR4pD0656.
4-Deoxy-L-threo-hex-4-enopyranuronate <=> 5-Dehydro-4-deoxy-D-glucuronate (R13196, EC 4.2.99.25). Catalysed by unsaturated pyranuronate lyase: C770_GR4pD0658.
CDP-diacylglycerol <=> Phosphatidylglycerophosphate. CDP-diacylglycerol + sn-Glycerol 3-phosphate <=> CMP + Phosphatidylglycerophosphate (R01801, EC 2.7.8.5). Catalysed by CDP-diacylglycerol---glycerol-3-phosphate 3-phosphatidyltransferase: C770_GR4Chr1180.
Cardiolipin <=> Phosphatidylglycerol. 2 Phosphatidylglycerol <=> Cardiolipin + Glycerol (R07390, EC 2.7.8.-). Catalysed by cardiolipin synthase A/B: C770_GR4Chr1539.
Cardiolipin <=> Phosphatidylglycerol. Phosphatidylglycerol + Phosphatidylethanolamine <=> Cardiolipin + Ethanolamine (R11062, EC 2.7.8.-). Catalysed by cardiolipin synthase C: C770_GR4Chr1267.
D-Glucose 6-phosphate <=> D-Glucose. ATP + D-Glucose <=> ADP + D-Glucose 6-phosphate (R00299, EC 2.7.1.2). Catalysed by glucokinase: C770_GR4Chr0165.
D-Glucose 6-phosphate <=> D-Fructose 6-phosphate (R00771, EC 5.3.1.9). Catalysed by glucose-6-phosphate isomerase: C770_GR4Chr0493; glucose-6-phosphate isomerase, archaeal: C770_GR4Chr2655, C770_GR4pD0440.
D-Glucose 6-phosphate <=> 1D-myo-Inositol 3-phosphate (R07324, EC 5.5.1.4). Catalysed by myo-inositol-1-phosphate synthase: C770_GR4pD1348.
D-Ornithine <=> 5-Amino-2-oxopentanoic acid. D-Ornithine + 2-Oxo acid <=> 5-Amino-2-oxopentanoic acid + D-Amino acid (R02459, EC 2.6.1.21). Catalysed by D-alanine transaminase: C770_GR4Chr1483, C770_GR4pC1394.
Lactosylceramide <=> Glucosylceramide. Lactosylceramide + H2O <=> Glucosylceramide + D-Galactose (R03355, EC 3.2.1.23). Catalysed by beta-galactosidase: C770_GR4pD0047.
Lactosylceramide sulfate <=> Gangliotriaosylceramide-II3 sulfate. Gangliotriaosylceramide-II3 sulfate + H2O <=> Lactosylceramide sulfate + N-Acetyl-D-galactosamine (R12963, EC 3.2.1.52). Catalysed by hexosaminidase: C770_GR4pD0752.
Glutathione <=> Cys-Gly. Glutathione + H2O <=> Cys-Gly + L-Glutamate (R00494, EC 3.4.19.13). Catalysed by gamma-glutamyltranspeptidase / glutathione hydrolase: C770_GR4pD0127.
Cys-Gly <=> Glycine + L-Cysteine. Cys-Gly + H2O <=> L-Cysteine + Glycine (R00899, EC 3.4.11.1, 3.4.11.2). Catalysed by leucyl aminopeptidase: C770_GR4Chr0155, C770_GR4Chr1164; aminopeptidase N: C770_GR4Chr1032.
Glutathione <=> (5-L-Glutamyl)-L-amino acid. Glutathione + L-Amino acid <=> Cys-Gly + (5-L-Glutamyl)-L-amino acid (R01262, EC 2.3.2.2). Catalysed by gamma-glutamyltranspeptidase / glutathione hydrolase: C770_GR4pD0127.
Glutathione <=> R-S-Glutathione. RX + Glutathione <=> Halide + R-S-Glutathione (R03522, EC 2.5.1.18). Catalysed by glutathione S-transferase: C770_GR4Chr0118, C770_GR4Chr0311, C770_GR4Chr0335, C770_GR4Chr0959, C770_GR4Chr0961, C770_GR4Chr1184, C770_GR4Chr2112, C770_GR4Chr2180, C770_GR4Chr3360, C770_GR4pC0075, C770_GR4pC0560, C770_GR4pD0043, C770_GR4pD0337, C770_GR4pD1190.
R-S-Glutathione <=> R-S-Cysteinylglycine. R-S-Glutathione + H2O <=> R-S-Cysteinylglycine + L-Glutamate (R03916, EC 2.3.2.2). Catalysed by gamma-glutamyltranspeptidase / glutathione hydrolase: C770_GR4pD0127.
R-S-Cysteinylglycine <=> S-Substituted L-cysteine. R-S-Cysteinylglycine + H2O <=> S-Substituted L-cysteine + Glycine (R04951, EC 3.4.11.1, 3.4.11.2). Catalysed by leucyl aminopeptidase: C770_GR4Chr0155, C770_GR4Chr1164; aminopeptidase N: C770_GR4Chr1032.
Glutathione disulfide <=> Glutathione. 2 Glutathione + NADP+ <=> Glutathione disulfide + NADPH + H+ (R00115, EC 1.8.1.7). Catalysed by glutathione reductase (NADPH): C770_GR4Chr1909.
Glutathione <=> 5-Oxoproline + Cys-Gly. Glutathione <=> Cys-Gly + 5-Oxoproline (R11861, EC 4.3.2.7). Catalysed by glutathione-specific gamma-glutamylcyclotransferase: C770_GR4Chr2771.
Glutathione disulfide <=> Glutathione. 2 Glutathione + ROOH <=> Glutathione disulfide + H2O + ROH (R12578, EC 1.11.1.27). Catalysed by glutaredoxin/glutathione-dependent peroxiredoxin: C770_GR4Chr0915.
L-Fuculose 1-phosphate <=> Glycerone phosphate. L-Fuculose 1-phosphate <=> Glycerone phosphate + (S)-Lactaldehyde (R02262, EC 4.1.2.17). Catalysed by L-fuculose-phosphate aldolase: C770_GR4Chr2291, C770_GR4pD1132.
L-Fucose <=> L-Fucono-1,5-lactone. L-Fucose + NAD+ <=> L-Fucono-1,5-lactone + NADH + H+ (R08926, EC 1.1.1.122). Catalysed by D-threo-aldose 1-dehydrogenase: C770_GR4Chr0019, C770_GR4pC0611.
Nitroalkane <=> Nitrite. Ethylnitronate + Oxygen + Reduced FMN <=> Acetaldehyde + Nitrite + FMN + H2O (R00025, EC 1.13.12.16). Catalysed by nitronate monooxygenase: C770_GR4Chr0502.
Peptide <=> L-Proline. Peptide + H2O <=> L-Proline + Peptide (R00135, EC 3.4.11.5). Catalysed by proline iminopeptidase: C770_GR4Chr1124, C770_GR4Chr2943.
(R)-Malate <=> Pyruvate. (R)-Malate + NAD+ <=> Pyruvate + CO2 + NADH + H+ (R00215, EC 1.1.1.83). Catalysed by tartrate dehydrogenase/decarboxylase / D-malate dehydrogenase: C770_GR4pC0381.
4-Carboxy-4-hydroxy-2-oxoadipate <=> Oxaloacetate. 4-Carboxy-4-hydroxy-2-oxoadipate <=> Oxaloacetate + Pyruvate (R00350, EC 4.1.3.17). Catalysed by 4-hydroxy-4-methyl-2-oxoglutarate aldolase: C770_GR4Chr1816, C770_GR4pA045.
4-Hydroxy-2-oxoglutarate <=> Glyoxylate. 4-Hydroxy-2-oxoglutarate <=> Pyruvate + Glyoxylate (R00470, EC 4.1.3.42). Catalysed by 2-dehydro-3-deoxyphosphogluconate aldolase / (4S)-4-hydroxy-2-oxoglutarate aldolase: C770_GR4Chr2656, C770_GR4Chr3012.
L-Asparagine <=> L-Aspartate. ATP + L-Aspartate + L-Glutamine + H2O <=> AMP + Diphosphate + L-Asparagine + L-Glutamate (R00578, EC 6.3.5.4). Catalysed by asparagine synthase (glutamine-hydrolysing): C770_GR4pD0256, C770_GR4pD0846, C770_GR4pD1141.
ITP <=> IMP. ITP + H2O <=> IMP + Diphosphate (R00720, EC 3.6.1.66). Catalysed by XTP/dITP diphosphohydrolase: C770_GR4Chr0383; nucleoside triphosphate diphosphatase: C770_GR4Chr1486.
ITP <=> IDP. ATP + IDP <=> ADP + ITP (R00722, EC 2.7.4.6). Catalysed by nucleoside-diphosphate kinase: C770_GR4Chr1174.
Ethanol <=> Acetaldehyde. Ethanol + NADP+ <=> Acetaldehyde + NADPH + H+ (R00746, EC 1.1.1.2). Catalysed by alcohol dehydrogenase (NADP+): C770_GR4Chr2803.
Ethanol <=> Acetaldehyde. Ethanol + NAD+ <=> Acetaldehyde + NADH + H+ (R00754, EC 1.1.1.1). Catalysed by alcohol dehydrogenase: C770_GR4Chr0973; S-(hydroxymethyl)glutathione dehydrogenase / alcohol dehydrogenase: C770_GR4Chr1411, C770_GR4pD1419; alcohol dehydrogenase, propanol-preferring: C770_GR4pC0685, C770_GR4pC1168.
Mannitol <=> D-Fructose. Mannitol + NAD+ <=> D-Fructose + NADH + H+ (R00868, EC 1.1.1.67). Catalysed by mannitol 2-dehydrogenase: C770_GR4Chr2542.
D-Sorbitol <=> D-Fructose. D-Sorbitol + NAD+ <=> D-Fructose + NADH + H+ (R00875, EC 1.1.1.14, 1.1.1.-). Catalysed by L-iditol 2-dehydrogenase: C770_GR4pD0444; galactitol 2-dehydrogenase / sorbitol dehydrogenase: C770_GR4Chr2543.
D-Ribose <=> D-Ribose 5-phosphate. ATP + D-Ribose <=> ADP + D-Ribose 5-phosphate (R01051, EC 2.7.1.15). Catalysed by ribokinase: C770_GR4Chr0426, C770_GR4pA039.
O-Acetyl-L-homoserine <=> L-Homocysteine. O-Acetyl-L-homoserine + Hydrogen sulfide <=> L-Homocysteine + Acetate (R01287, EC 2.5.1.49). Catalysed by O-acetylhomoserine (thiol)-lyase: C770_GR4Chr1263.
Acyl-[acyl-carrier protein] <=> trans-2,3-Dehydroacyl-[acyl-carrier protein]. Acyl-[acyl-carrier protein] + NADP+ <=> trans-2,3-Dehydroacyl-[acyl-carrier protein] + NADPH + H+ (R01404, EC 1.3.1.10). Catalysed by enoyl-[acyl-carrier protein] reductase I: C770_GR4Chr0254, C770_GR4Chr0897, C770_GR4pC1173.
5-Methylcytosine <=> Thymine. 5-Methylcytosine + H2O <=> Thymine + Ammonia (R01411, EC 3.5.4.1). Catalysed by cytosine/creatinine deaminase: C770_GR4pC0016, C770_GR4pD1466.
1,4-beta-D-Xylan <=> D-Xylose. D-Xylose + 1,4-beta-D-Xylan <=> 1,4-beta-D-Xylan + H2O (R01433, EC 3.2.1.37). Catalysed by xylan 1,4-beta-xylosidase: C770_GR4Chr1971.
D-Xylonate <=> 2-Dehydro-3-deoxy-D-xylonate. D-Xylonate <=> 2-Dehydro-3-deoxy-D-xylonate + H2O (R02429, EC 4.2.1.82). Catalysed by xylonate dehydratase: C770_GR4pC1305.
D-Xylose <=> D-Xylulose (R01432, EC 5.3.1.5). Catalysed by xylose isomerase: C770_GR4Chr3022, C770_GR4pA034.
Cob(I)alamin <=> Cobamide coenzyme. ATP + Cob(I)alamin <=> Triphosphate + Cobamide coenzyme (R01492, EC 2.5.1.17). Catalysed by cob(I)alamin adenosyltransferase: C770_GR4Chr2753; cob(I)alamin adenosyltransferase: C770_GR4Chr2011.
Deoxycytidine <=> dCMP. dCMP + H2O <=> Deoxycytidine + Orthophosphate (R01664, EC 3.1.3.5, 3.1.3.89). Catalysed by 5'/3'-nucleotidase: C770_GR4Chr1552; 5'-nucleotidase: C770_GR4Chr1112; 5'-nucleotidase / UDP-sugar diphosphatase: C770_GR4Chr2929.
Pyridoxal <=> Pyridoxine. Pyridoxine + NADP+ <=> Pyridoxal + NADPH + H+ (R01708, EC 1.1.1.65). Catalysed by pyridoxine 4-dehydrogenase: C770_GR4pC0762.
Pyridoxal <=> Pyridoxamine. Pyridoxamine + H2O + Oxygen <=> Pyridoxal + Ammonia + Hydrogen peroxide (R01710, EC 1.4.3.5). Catalysed by pyridoxamine 5'-phosphate oxidase: C770_GR4Chr0894.
Pyridoxal <=> Pyridoxine. Pyridoxine + Oxygen <=> Pyridoxal + Hydrogen peroxide (R01711, EC 1.4.3.5). Catalysed by pyridoxamine 5'-phosphate oxidase: C770_GR4Chr0894.
(R)-S-Lactoylglutathione <=> (R)-Lactate. (R)-S-Lactoylglutathione + H2O <=> Glutathione + (R)-Lactate (R01736, EC 3.1.2.6). Catalysed by hydroxyacylglutathione hydrolase: C770_GR4Chr2437, C770_GR4Chr2776.
O-Acetyl-L-homoserine <=> L-Homoserine. Acetyl-CoA + L-Homoserine <=> CoA + O-Acetyl-L-homoserine (R01776, EC 2.3.1.31). Catalysed by homoserine O-succinyltransferase/O-acetyltransferase: C770_GR4Chr3264.
Quinate <=> 3-Dehydroquinate. Quinate + NAD+ <=> 3-Dehydroquinate + NADH + H+ (R01872, EC 1.1.1.24). Catalysed by quinate/shikimate dehydrogenase (NAD+): C770_GR4pD0011.
D-Glucosamine <=> D-Glucosamine 6-phosphate. ATP + D-Glucosamine <=> ADP + D-Glucosamine 6-phosphate (R01961, EC 2.7.1.8). Catalysed by glucosamine kinase: C770_GR4Chr0204.
O-Acetyl-L-homoserine <=> L-Homocysteine. O-Acetyl-L-homoserine + Thiosulfate + Thioredoxin + H+ <=> L-Homocysteine + Sulfite + Thioredoxin disulfide + Acetate (R02026). Catalysed by cystathionine gamma-synthase: C770_GR4Chr0084; O-acetylhomoserine (thiol)-lyase: C770_GR4Chr1263.
Imidazole-4-acetaldehyde <=> Imidazole-4-acetate. Imidazole-4-acetaldehyde + NAD+ + H2O <=> Imidazole-4-acetate + NADH + H+ (R04065, EC 1.2.1.3). Catalysed by aldehyde dehydrogenase (NAD+): C770_GR4Chr2605, C770_GR4pC0382, C770_GR4pD0774.
Mannitol <=> D-Mannitol 1-phosphate. D-Mannitol 1-phosphate + H2O <=> Mannitol + Orthophosphate (R02167, EC 3.1.3.22). Catalysed by mannitol-1-/sugar-/sorbitol-6-phosphatase: C770_GR4pD0699.
(S)-Lactaldehyde <=> Methylglyoxal. (S)-Lactaldehyde + NAD+ <=> Methylglyoxal + NADH + H+ (R10715, EC 1.1.1.6). Catalysed by glycerol dehydrogenase: C770_GR4Chr2652.
Nicotinamide-beta-riboside <=> Nicotinamide. Nicotinamide-beta-riboside + Orthophosphate <=> Nicotinamide + alpha-D-Ribose 1-phosphate (R02294, EC 2.4.2.1). Catalysed by purine-nucleoside phosphorylase: C770_GR4Chr0136.
Nicotinamide-beta-riboside <=> Nicotinamide D-ribonucleotide. Nicotinamide D-ribonucleotide + H2O <=> Nicotinamide-beta-riboside + Orthophosphate (R02323, EC 3.1.3.5). Catalysed by 5'/3'-nucleotidase: C770_GR4Chr1552; 5'-nucleotidase / UDP-sugar diphosphatase: C770_GR4Chr2929.
Nicotinamide D-ribonucleotide <=> NAD+. NAD+ + H2O <=> AMP + Nicotinamide D-ribonucleotide (R00103, EC 3.6.1.22, 3.6.1.9). Catalysed by NAD+ diphosphatase: C770_GR4Chr0235; nucleoside triphosphate diphosphatase: C770_GR4Chr1486.
Nicotinamide D-ribonucleotide <=> NAD+. ATP + Nicotinamide D-ribonucleotide <=> Diphosphate + NAD+ (R00137, EC 2.7.7.18). Catalysed by nicotinate-nucleotide adenylyltransferase: C770_GR4Chr3244.
Nicotinamide D-ribonucleotide <=> Nicotinate D-ribonucleotide. Nicotinamide D-ribonucleotide + H2O <=> Nicotinate D-ribonucleotide + Ammonia (R02322, EC 3.5.1.42). Catalysed by nicotinamide-nucleotide amidase: C770_GR4Chr1475.
L-Rhamnose <=> L-Rhamnulose (R02437, EC 5.3.1.14). Catalysed by L-rhamnose isomerase / sugar isomerase: C770_GR4Chr0615.
Deoxycytidine <=> Deoxyuridine. Deoxycytidine + H2O <=> Deoxyuridine + Ammonia (R02485, EC 3.5.4.5). Catalysed by cytidine deaminase: C770_GR4Chr0135.
Deoxyuridine <=> dUMP. ATP + Deoxyuridine <=> ADP + dUMP (R02099, EC 2.7.1.21). Catalysed by thymidine kinase: C770_GR4Chr2500.
Deoxyuridine <=> dUMP. dUMP + H2O <=> Deoxyuridine + Orthophosphate (R02102, EC 3.1.3.5, 3.1.3.89). Catalysed by 5'/3'-nucleotidase: C770_GR4Chr1552; 5'-nucleotidase: C770_GR4Chr1112; 5'-nucleotidase / UDP-sugar diphosphatase: C770_GR4Chr2929.
Deoxyuridine <=> Uracil. Deoxyuridine + Orthophosphate <=> Uracil + 2-Deoxy-D-ribose 1-phosphate (R02484, EC 2.4.2.4, 2.4.2.1). Catalysed by thymidine phosphorylase: C770_GR4Chr0137; purine-nucleoside phosphorylase: C770_GR4Chr0136.
(R)-Lactaldehyde <=> Methylglyoxal. (R)-Lactaldehyde + NAD+ <=> Methylglyoxal + NADH + H+ (R02527, EC 1.1.1.79). Catalysed by glyoxylate/hydroxypyruvate reductase: C770_GR4Chr0158, C770_GR4pC0384.
(R)-S-Lactoylglutathione <=> Methylglyoxal. (R)-S-Lactoylglutathione <=> Glutathione + Methylglyoxal (R02530, EC 4.4.1.5). Catalysed by lactoylglutathione lyase: C770_GR4Chr1766.
beta-D-Fructose 6-phosphate <=> alpha-D-Glucose 6-phosphate. alpha-D-Glucose 6-phosphate <=> beta-D-Fructose 6-phosphate (R02740, EC 5.3.1.9). Catalysed by glucose-6-phosphate isomerase: C770_GR4Chr0493; glucose-6-phosphate isomerase, archaeal: C770_GR4Chr2655, C770_GR4pD0440.
2-Deoxy-D-ribose 1-phosphate <=> 2-Deoxy-D-ribose 5-phosphate (R02749, EC 5.4.2.7). Catalysed by phosphopentomutase: C770_GR4Chr0140.
2-Deoxy-D-ribose 5-phosphate <=> D-Glyceraldehyde 3-phosphate. 2-Deoxy-D-ribose 5-phosphate <=> D-Glyceraldehyde 3-phosphate + Acetaldehyde (R01066, EC 4.1.2.4). Catalysed by deoxyribose-phosphate aldolase: C770_GR4Chr2661, C770_GR4pD0775.
2-Deoxy-D-ribose 5-phosphate <=> Deoxyribose. 2-Deoxy-D-ribose 5-phosphate + ADP <=> Deoxyribose + ATP (R02750, EC 2.7.1.15). Catalysed by ribokinase: C770_GR4Chr0426, C770_GR4pA039.
3-Oxoacyl-[acyl-carrier protein] <=> (3R)-3-Hydroxyacyl-[acyl-carrier protein]. (3R)-3-Hydroxyacyl-[acyl-carrier protein] + NADP+ <=> 3-Oxoacyl-[acyl-carrier protein] + NADPH + H+ (R02767, EC 1.1.1.100). Catalysed by 3-oxoacyl-[acyl-carrier protein] reductase: C770_GR4Chr0371, C770_GR4Chr1152, C770_GR4Chr3150, C770_GR4pC0757, C770_GR4pC0815, C770_GR4pC0940, C770_GR4pC1012, C770_GR4pD0624, C770_GR4pD1128, C770_GR4pD1159.
